One subsystem of Generated from BioCyc Pathway/Genome Database (SystemsBioinformatics/pub-data), a genome-scale metabolic model of an organism or community that the file does not name: 3 reactions and 3 genes.
The model file names no subsystems; reactions are grouped by the subsystem or pathway that their identifiers have in BiGG, VMH, KEGG or MetaCyc, so a group may be only a fragment of its pathway.

1. PRODISULFREDUCT-A-RXN-GLUTATHIONE/Oxidized-NrdH-Proteins//OXIDIZED-GLUTATHIONE/Reduced-NrdH-Proteins.79.
   2 glutathione + an oxidized NrdH glutaredoxin-like protein => glutathione disulfide + a reduced NrdH glutaredoxin-like protein  (CCO-CYTOSOL)
   Note: BIOCYC: PRODISULFREDUCT-A-RXN

2. RXN0-7271
   a protein disulfide + a reduced glutaredoxin => a protein dithiol + an oxidized glutaredoxin  (CCO-CYTOSOL)
   Genes: (BP1728) or (BP0605) or (BP0680)
   Note: BIOCYC: RXN0-7271

3. glutaredoxin reductase (glutathione)
   2 glutathione + an oxidized glutaredoxin => glutathione disulfide + a reduced glutaredoxin  (CCO-CYTOSOL)
   Note: BIOCYC: PRODISULFREDUCT-A-RXN

Genes: BP1728, BP0605, BP0680

Subsystem: glutathione-glutaredoxin redox reactions